One subsystem of filtered-Reactions.tbl (DriesClose/Validation-PaRMMoSaHN), a genome-scale metabolic model of an organism or community that the file does not name: 8 reactions and 5 genes.

reaction | equation | compartment | EC | gene rule | PMID
10-Formyltetrahydrofolate:L-glutamate ligase (ADP-forming) | ATP + L-Glutamate + 10-Formyltetrahydrofolate -> Phosphate + H+ + ADP + 10-Formyl-THF-L-glutamate | cytosol | 6.3.2.12 | EGBHEG_00145 | -
7,8-dihydropteroate:L-glutamate ligase (ADP-forming) | ATP + L-Glutamate + Dihydropteroate -> Phosphate + H+ + ADP + Dihydrofolate | cytosol | 6.3.2.12 | EGBHEG_00145 | -
5,6,7,8-Tetrahydrofolate:NAD+ oxidoreductase | NAD + Tetrahydrofolate <-> H+ + NADH + Dihydrofolate | cytosol | 1.5.1.3, 1.5.1.4 | EGBHEG_06305 or EGBHEG_07070 or EGBHEG_08705 or EGBHEG_26550 | -
5,6,7,8-Tetrahydrofolate:NADP+ oxidoreductase | NADP + Tetrahydrofolate <-> H+ + NADPH + Dihydrofolate | cytosol | 1.5.1.3, 1.5.1.4 | EGBHEG_06305 or EGBHEG_07070 or EGBHEG_08705 or EGBHEG_26550 | -
Dihydrofolate:NAD+ oxidoreductase | NAD + Dihydrofolate <-> H+ + NADH + Folate | cytosol | 1.5.1.3, 1.5.1.4 | EGBHEG_06305 or EGBHEG_07070 or EGBHEG_08705 or EGBHEG_26550 | -
Dihydrofolate:NADP+ oxidoreductase | H+ + NADPH + Folate -> NADP + Dihydrofolate | cytosol | 1.5.1.3, 1.5.1.4 | EGBHEG_06305 or EGBHEG_07070 or EGBHEG_08705 or EGBHEG_26550 | -
5,6,7,8-tetrahydrofolate:NADP+ oxidoreductase | 2 H+ + 2 NADPH + Folate -> 2 NADP + Tetrahydrofolate | cytosol | 1.5.1.3, 1.5.1.4 | EGBHEG_06305 or EGBHEG_07070 or EGBHEG_08705 or EGBHEG_26550 | -
5,6,7,8-Tetrahydrofolate:NAD+ oxidoreductase | 2 H+ + 2 NADH + Folate -> 2 NAD + Tetrahydrofolate | cytosol | 1.5.1.3, 1.5.1.4 | EGBHEG_06305 or EGBHEG_07070 or EGBHEG_08705 or EGBHEG_26550 | -

Genes: EGBHEG_06305, EGBHEG_07070, EGBHEG_08705, EGBHEG_26550, EGBHEG_00145

Subsystem: FOLATE-SYN-GS1